Reactions with no subsystem in Aeromonas veronii B565
Subsystem of AGORA 1.03 Aeromonas veronii B565, a genome-scale metabolic model of Aeromonas veronii B565. It holds 18 reactions and 43 genes.

1. ATP synthase (four protons for one ATP)
   ADP [cytosol] + 4 H+ [extracellular space] + phosphate [cytosol] -> ATP [cytosol] + H2O [cytosol] + 3 H+ [cytosol]
   Genes: 998088.4.peg.4049 and 998088.4.peg.4050 and 998088.4.peg.4051 and 998088.4.peg.4052 and 998088.4.peg.4053 and 998088.4.peg.4054 and 998088.4.peg.4055 and 998088.4.peg.4056

2. cytochrome oxidase bd (ubiquinol-8: 2 protons)
   2 H+ [cytosol] + 0.5 O2 [cytosol] + Ubiquinol-8 [cytosol] -> H2O [cytosol] + 2 H+ [extracellular space] + Ubiquinone-8 [cytosol]
   Genes: 998088.4.peg.328 and 998088.4.peg.329 and 998088.4.peg.330

3. formate dehydrogenase (quinone-8: 2 protons), EC 1.2.2.1
   Formate [cytosol] + 3 H+ [cytosol] + Ubiquinone-8 [cytosol] -> CO2 [cytosol] + 2 H+ [extracellular space] + Ubiquinol-8 [cytosol]
   Genes: unknown gene and (g.3886.peg.1132 or g.3886.peg.1226 or g.3886.peg.1071) and unknown genes

4. frdo, EC 1.18.1.2
   Reduced ferredoxin + NADP+ -> Oxidized ferredoxin + H+ + NADPH  (cytosol)
   Genes: g.3886.peg.2560

5. hydrogenase (ubiquinone-8: 2 protons)
   Hydrogen [cytosol] + 2 H+ [cytosol] + Ubiquinone-8 [cytosol] -> 2 H+ [extracellular space] + Ubiquinol-8 [cytosol]
   Genes: (g.3886.peg.1145 and g.3886.peg.1182) or (g.3886.peg.1069 and unknown genes and (g.3886.peg.3784 or g.3886.peg.1981) and unknown genes and g.3886.peg.1069 and unknown gene and g.3886.peg.1069)

6. NADH dehydrogenase (ubiquinone-8 )
   H+ + NADH + Ubiquinone-8 -> NAD+ + Ubiquinol-8  (cytosol)
   Genes: g.3886.peg.3717 or g.3886.peg.379

7. NADH dehydrogenase (ubiquinone-8 & 3.5 protons), EC 1.6.5.3
   4.5 H+ [cytosol] + NADH [cytosol] + Ubiquinone-8 [cytosol] -> 3.5 H+ [extracellular space] + NAD+ [cytosol] + Ubiquinol-8 [cytosol]
   Genes: g.3886.peg.1478 and g.3886.peg.1136 and g.3886.peg.1560 and g.3886.peg.1712 and g.3886.peg.1046 and g.3886.peg.1815 and g.3886.peg.1771 and g.3886.peg.1391 and g.3886.peg.1444 and g.3886.peg.1660 and g.3886.peg.1046 and g.3886.peg.1987 and g.3886.peg.1916 and g.3886.peg.1858

8. Cytochrome c nitrite reductase
   6 Ferricytochrome c + 2 H2O + Ammonium <-> 6 Ferrocytochrome C + 8 H+ + Nitrite  (cytosol)
   Genes: g.3886.peg.856

9. nitrite Reductase (NADH), EC 1.7.1.15, 1.7.1.4
   5 H+ + 3 NADH + Nitrite -> 2 H2O + 3 NAD+ + Ammonium  (cytosol)
   Genes: 998088.4.peg.92 and 998088.4.peg.93

10. Nitrite reductase (NADP), EC 1.7.1.4
   5 H+ + 3 NADPH + Nitrite -> 2 H2O + 3 NADP+ + Ammonium  (cytosol)
   Genes: 998088.4.peg.92 and 998088.4.peg.93

11. cytochrome oxidase bd (menaquinol-8: 2 protons)
   2 H+ [cytosol] + Menaquinol 8 [cytosol] + 0.5 O2 [cytosol] -> H2O [cytosol] + 2 H+ [extracellular space] + Menaquinone 8 [cytosol]
   Genes: 998088.4.peg.328 and 998088.4.peg.329 and 998088.4.peg.330

12. Hydrogenase (menaquinone8: 2 protons)
   Hydrogen [cytosol] + 2 H+ [cytosol] + Menaquinone 8 [cytosol] -> 2 H+ [extracellular space] + Menaquinol 8 [cytosol]
   Genes: g.3886.peg.1145 and g.3886.peg.1182

13. Trimethylamine-N-oxide reductase (Menaquinol)
   H+ [extracellular space] + Menaquinol 8 [cytosol] + Trimethylamine N-oxide [extracellular space] -> H2O [extracellular space] + Menaquinone 8 [cytosol] + trimethylamine [extracellular space]
   Genes: (998088.4.peg.3262 and 998088.4.peg.3263 and 998088.4.peg.3264) or (998088.4.peg.3790 and 998088.4.peg.3791)

14. NADH dehydrogenase (menaquinone-8 & 0 protons)
   H+ + Menaquinone 8 + NADH -> Menaquinol 8 + NAD+  (cytosol)
   Genes: g.3886.peg.3717 or g.3886.peg.379

15. biomass422
   0.0030965 10-Formyltetrahydrofolate + 0.0030965 2-Demethylmenaquinone 8 + 0.0030965 5-Methyltetrahydrofolate + 0.0030965 acyl carrier protein + 0.025011 Peptidoglycan polymer (n subunits) + 0.0030965 Adenosylcobalamin + 0.42793 L-alanine + 0.0030965 S-Adenosyl-L-methionine + 0.2467 L-argininium(1+) + 0.20083 L-asparagine + 0.20083 L-aspartate(1-) + 40.1102 ATP + 0.0030965 calcium(2+) + 0.0030965 Chloride + 0.010648 cardiolipin (tetraoctadecanoyl, n-C18:0) + 0.010648 cardiolipin (14-methyl-hexadecanoyl, anteiso-C17) + 0.010648 cardiolipin (15-methyl-hexadecanoyl, iso-C17) + 0.0030965 CoA + 0.0030965 Co2+ + 0.025011 core oligosaccharide lipid A + 0.084104 CTP + 0.0030965 Cu2+ + 0.076146 L-cysteine + 0.013226 dATP + 0.018813 dCTP + 0.018813 dGTP + DNA replication + 0.013226 dTTP + 0.0030965 FAD + 0.0030965 Fe2+ + 0.0030965 Fe3+ + 0.21909 L-glutamine + 0.21909 L-glutamate(1-) + 0.50987 Glycine + 0.0030965 Reduced glutathione + 0.13541 GTP + 35.5403 H2O + 0.079264 L-histidine + 0.2418 L-isoleucine + 0.0030965 potassium + 0.37539 L-leucine + 0.28544 L-lysinium(1+) + 0.1278 L-methionine + 0.0030965 magnesium + 0.0030965 Mn2+ + 0.0030965 Menaquinone 8 + 0.0030965 NAD+ + 0.0030965 NADP+ + 0.010648 phosphatidylethanolamine (dioctadecanoyl, n-C18:0) + 0.010648 Phosphatidylethanolamine (14-methyl-hexadecanoyl, anteiso-C17) + 0.010648 Phosphatidylethanolamine (15-methyl-hexadecanoyl, iso-C17) + 0.010648 Phosphatidylglycerol (dioctadecanoyl, n-C18:0) + 0.010648 Phosphatidylglycerol (14-methyl-hexadecanoyl, anteiso-C17) + 0.010648 Phosphatidylglycerol (15-methyl-hexadecanoyl, iso-C17) + 0.15452 L-phenylalanine + 0.0030965 Protoheme + 0.18435 L-proline + Protein biosynthesis + 0.0030965 Putrescine + 0.0030965 Pyridoxal 5-phosphate + 0.0030965 Ubiquinone-8 + 0.0030965 Riboflavin + RNA transcription + 0.17946 L-serine + 0.0030965 Siroheme + 0.0030965 sulfate + 0.0030965 Spermidine + 0.0030965 5,6,7,8-Tetrahydrofolate + 0.0030965 Thiamine diphosphate + 0.21107 L-threonine + 0.047202 L-tryptophan + 0.12068 L-tyrosine + 0.025011 Undecaprenyl diphosphate + 0.090832 UTP + 0.35223 L-valine + 0.0030965 Zinc -> 0.025011 Peptidoglycan polymer (n-1 subunits) + 40 ADP + 0.0030965 apoprotein + Produced biomass + 0.0030965 Cobinamide + 0.0030965 5,6-Dimethylbenzimidazole + 40 H+ + 39.9969 phosphate + 0.48459 Diphosphate  (cytosol)

16. Hydrogenase (Demethylmenaquinone-8: 2 protons), EC 1.18.99.1
   2-Demethylmenaquinone 8 + Hydrogen -> 2-Demethylmenaquinol 8  (cytosol)
   Genes: g.3886.peg.1145 and g.3886.peg.1182

17. Trimethylamine-N-oxide reductase (2-demethylmenaquinone)
   2-Demethylmenaquinol 8 [cytosol] + H+ [extracellular space] + Trimethylamine N-oxide [extracellular space] -> 2-Demethylmenaquinone 8 [cytosol] + H2O [extracellular space] + trimethylamine [extracellular space]
   Genes: (998088.4.peg.3262 and 998088.4.peg.3263 and 998088.4.peg.3264) or (998088.4.peg.3790 and 998088.4.peg.3791)

18. NADH dehydrogenase (demethylmenaquinone-8 & 0 protons)
   2-Demethylmenaquinone 8 + H+ + NADH -> 2-Demethylmenaquinol 8 + NAD+  (cytosol)
   Genes: g.3886.peg.3717 or g.3886.peg.379

Genes: 998088.4.peg.4049, 998088.4.peg.4050, 998088.4.peg.4051, 998088.4.peg.4052, 998088.4.peg.4053, 998088.4.peg.4054, 998088.4.peg.4055, 998088.4.peg.4056, 998088.4.peg.328, 998088.4.peg.329, 998088.4.peg.330, g.3886.peg.1132, g.3886.peg.1226, g.3886.peg.1071, g.3886.peg.2560, g.3886.peg.1145, g.3886.peg.1182, g.3886.peg.1069, g.3886.peg.3784, g.3886.peg.1981, g.3886.peg.3717, g.3886.peg.379, g.3886.peg.1478, g.3886.peg.1136, g.3886.peg.1560, g.3886.peg.1712, g.3886.peg.1046, g.3886.peg.1815, g.3886.peg.1771, g.3886.peg.1391, g.3886.peg.1444, g.3886.peg.1660, g.3886.peg.1987, g.3886.peg.1916, g.3886.peg.1858, 998088.4.peg.92, 998088.4.peg.93, g.3886.peg.856, 998088.4.peg.3262, 998088.4.peg.3263, 998088.4.peg.3264, 998088.4.peg.3790, 998088.4.peg.3791